Pyrimidine metabolism in Bacteroides ovatus
Subsystem of KBase model GCF_001314995.1, a genome-scale metabolic model of Bacteroides ovatus. It holds 43 reactions and 33 genes.
The model file names no subsystems; reactions are grouped by the subsystem or pathway that their identifiers have in BiGG, VMH, KEGG or MetaCyc, so a group may be only a fragment of its pathway.

1. ATP:CMP phosphotransferase, EC 2.7.4.14, 2.7.4.25
   ATP + CMP + H+ <=> ADP + CDP  (cytosol)
   Genes: cmk [Bovatus_RS10225] and Bovatus_RS10455
   KEGG R00512

2. ATP:CDP phosphotransferase, EC 2.7.4.6
   ATP + CDP <=> ADP + CTP  (cytosol)
   Genes: ndk [Bovatus_RS19750]
   KEGG R00570

3. 2'-Deoxyuridine 5'-triphosphate:oxydized-thioredoxin 2'-oxidoreductase, EC 1.17.4.2
   CTP + trdrd => H2O + dCTP + trdox  (cytosol)
   Genes: Bovatus_RS09640 and nrdD [Bovatus_RS06990]
   KEGG R02022

4. ATP:dCDP phosphotransferase, EC 2.7.4.6
   ATP + dCDP <=> ADP + dCTP  (cytosol)
   Genes: ndk [Bovatus_RS19750]
   KEGG R02326

5. NADPH:oxidized-thioredoxin oxidoreductase, EC 1.6.4.5, 1.8.1.9
   NADPH + H+ + trdox <=> NADP + trdrd  (cytosol)
   Genes: trxB [Bovatus_RS22365]
   KEGG R02016

6. 2'-Deoxyuridine 5'-triphosphate:oxydized-thioredoxin 2'-oxidoreductase, EC 1.17.4.2
   UTP + trdrd => H2O + dUTP + trdox  (cytosol)
   Genes: Bovatus_RS09640 and nrdD [Bovatus_RS06990]
   KEGG R02023

7. ATP:dUDP phosphotransferase, EC 2.7.4.6
   ATP + dUDP <=> ADP + dUTP  (cytosol)
   Genes: ndk [Bovatus_RS19750]
   KEGG R02331

8. dUTP nucleotidohydrolase, EC 3.6.1.19, 3.6.1.23
   H2O + dUTP => PPi + 2 H+ + dUMP  (cytosol)
   Genes: dut [Bovatus_RS17530]
   KEGG R02100

9. ATP:deoxyuridine 5'-phosphotransferase, EC 2.7.1.21
   ATP + Deoxyuridine <=> ADP + H+ + dUMP  (cytosol)
   Genes: Bovatus_RS11385
   KEGG R02099

10. 2'-Deoxyuridine 5'-monophosphate phosphohydrolase, EC 3.1.3.5
   H2O + dUMP => Phosphate + Deoxyuridine  (cytosol)
   Genes: (Bovatus_RS01655 and Bovatus_RS12835 and Bovatus_RS12840) or surE [Bovatus_RS20970]
   KEGG R02102

11. deoxyuridine:orthophosphate 2-deoxy-D-ribosyltransferase, EC 2.4.2.1, 2.4.2.23, 2.4.2.3
   Phosphate + Deoxyuridine <=> Uracil + deoxyribose-1-phosphate  (cytosol)
   Genes: Bovatus_RS23240 and Bovatus_RS11935
   KEGG R02484

12. uracil hydro-lyase (adding D-ribose 5-phosphate;pseudouridine-5'-phosphate-forming), EC 3.2.-.-, 4.2.1.70
   Uracil + ribose-5-phosphate => H2O + Pseudouridine 5'-phosphate  (cytosol)
   Genes: (truA [Bovatus_RS22075] and truB [Bovatus_RS16025]) or (Bovatus_RS23095 and Bovatus_RS19475 and Bovatus_RS18625)
   KEGG R01055

13. UMP:diphosphate phospho-alpha-D-ribosyltransferase, EC 2.4.2.9
   Uracil + PRPP => PPi + H+ + UMP  (cytosol)
   Genes: upp [Bovatus_RS13875]
   KEGG R00966

14. Uridine 5'-monophosphate phosphohydrolase, EC 3.1.3.5
   H2O + UMP => Phosphate + Uridine  (cytosol)
   Genes: Bovatus_RS12835 and Bovatus_RS01655 and Bovatus_RS12840
   KEGG R00963

15. GTP:uridine 5'-phosphotransferase, EC 2.7.1.48
   GTP + Uridine <=> GDP + H+ + UMP  (cytosol)
   Genes: Bovatus_RS13015 and udk [Bovatus_RS00370]
   KEGG R00968

16. ATP:uridine 5'-phosphotransferase, EC 2.7.1.48
   ATP + Uridine <=> ADP + H+ + UMP  (cytosol)
   Genes: Bovatus_RS13015 and udk [Bovatus_RS00370]
   KEGG R00964

17. ITP:uridine 5'-phosphotransferase, EC 2.7.1.48
   ITP + Uridine <=> H+ + IDP + UMP  (cytosol)
   Genes: Bovatus_RS13015 and udk [Bovatus_RS00370]
   KEGG R00970

18. ITP:cytidine 5'-phosphotransferase, EC 2.7.1.48
   ITP + Cytidine <=> CMP + H+ + IDP  (cytosol)
   Genes: cmk [Bovatus_RS10225] and Bovatus_RS10455
   KEGG R00962

19. ATP:UMP phosphotransferase, EC 2.7.4.14, 2.7.4.22, 2.7.4.4
   ATP + H+ + UMP => ADP + UDP  (cytosol)
   KEGG R00158

20. 5,10-Methylenetetrahydrofolate:dUMP C-methyltransferase, EC 2.1.1.45
   5-10-Methylenetetrahydrofolate + dUMP => dTMP + Dihydrofolate  (cytosol)
   Genes: Bovatus_RS10115
   KEGG R02101

21. Thymidylate 5'-phosphohydrolase, EC 3.1.3.35, 3.1.3.5
   H2O + dTMP => Phosphate + Thymidine  (cytosol)
   Genes: Bovatus_RS01655 and Bovatus_RS12835 and Bovatus_RS12840
   KEGG R01569

22. ATP:thymidine 5'-phosphotransferase, EC 2.7.1.21
   ATP + Thymidine <=> ADP + H+ + dTMP  (cytosol)
   Genes: Bovatus_RS11385
   KEGG R01567

23. ATP:dTMP phosphotransferase, EC 2.7.4.12, 2.7.4.13, 2.7.4.9
   ATP + H+ + dTMP => ADP + dTDP  (cytosol)
   KEGG R02094

24. ATP:dTDP phosphotransferase, EC 2.7.4.6
   ATP + dTDP <=> ADP + TTP  (cytosol)
   Genes: ndk [Bovatus_RS19750]
   KEGG R02093

25. UTP:ammonia ligase(ADP-forming), EC 6.3.4.2
   ATP + NH3 + UTP <=> ADP + Phosphate + CTP + 2 H+  (cytosol)
   Genes: Bovatus_RS05550
   KEGG R00571

26. ATP:dCMP phosphotransferase, EC 2.7.4.14, 2.7.4.25
   ATP + H+ + dCMP <=> ADP + dCDP  (cytosol)
   Genes: cmk [Bovatus_RS10225] and Bovatus_RS10455
   KEGG R01665

27. 2'-Deoxycytidine 5'-monophosphate phosphohydrolase, EC 3.1.3.-, 3.1.3.5
   H2O + dCMP => Phosphate + Deoxycytidine  (cytosol)
   Genes: Bovatus_RS12840 and Bovatus_RS01655 and Bovatus_RS12835
   KEGG R01664

28. Deoxycytidine aminohydrolase, EC 3.5.4.14, 3.5.4.5
   H2O + H+ + Deoxycytidine => NH3 + Deoxyuridine  (cytosol)
   Genes: cdd [Bovatus_RS07935]
   KEGG R02485

29. dCMP aminohydrolase, EC 3.5.4.12
   H2O + H+ + dCMP => NH3 + dUMP  (cytosol)
   Genes: Bovatus_RS22160
   KEGG R01663

30. Orotidine-5'-phosphate:diphosphate phospho-alpha-D-ribosyl-transferase, EC 2.4.2.10
   PRPP + Orotate => PPi + H+ + Orotidylic acid  (cytosol)
   Genes: pyrE [Bovatus_RS18730]
   KEGG R01870

31. orotidine-5'-phosphate carboxy-lyase (UMP-forming), EC 4.1.1.23
   H+ + Orotidylic acid => CO2 + UMP  (cytosol)
   Genes: pyrF [Bovatus_RS21985]
   KEGG R00965

32. (S)-Dihydroorotate amidohydrolase, EC 3.5.2.3
   H2O + S-Dihydroorotate <=> H+ + N-Carbamoyl-L-aspartate  (cytosol)
   Genes: Bovatus_RS00630
   KEGG R01993

33. 2',3'-Cyclic CMP 3'-nucleotidohydrolase, EC 3.1.4.16
   H2O + 2',3'-Cyclic CMP => H+ + 3'-CMP  (cytosol)
   Genes: Bovatus_RS01655
   KEGG R03929

34. Cytidine-5'-monophosphate phosphohydrolase, EC 3.1.3.5, 3.1.3.91
   H2O + CMP => Phosphate + Cytidine  (cytosol)
   Genes: Bovatus_RS01655 and Bovatus_RS12835 and Bovatus_RS12840
   KEGG R00511

35. GTP:cytidine 5'-phosphotransferase, EC 2.7.1.-, 2.7.1.48
   GTP + Cytidine <=> GDP + CMP + H+  (cytosol)
   Genes: Bovatus_RS13015 and udk [Bovatus_RS00370]
   KEGG R00517

36. ATP:cytidine 5'-phosphotransferase, EC 2.7.1.-, 2.7.1.213, 2.7.1.48
   ATP + Cytidine <=> ADP + CMP + H+  (cytosol)
   Genes: Bovatus_RS13015 and udk [Bovatus_RS00370]
   KEGG R00513

37. UTP:cytidine 5'-phosphotransferase, EC 2.7.1.48
   UTP + Cytidine <=> UDP + CMP + H+  (cytosol)
   Genes: Bovatus_RS13015 and udk [Bovatus_RS00370]
   KEGG R00516

38. Cytidine aminohydrolase, EC 3.5.4.5
   H2O + H+ + Cytidine => NH3 + Uridine  (cytosol)
   Genes: cdd [Bovatus_RS07935]
   KEGG R01878

39. 2',3'-Cyclic UMP 3'-nucleotidohydrolase, EC 3.1.4.16
   H2O + 2',3'-Cyclic UMP => H+ + 3'-UMP  (cytosol)
   Genes: Bovatus_RS01655
   KEGG R03538

40. hydrogen-carbonate:L-glutamine amido-ligase (ADP-forming, carbamate-phosphorylating), EC 6.3.5.5
   H2O + 2 ATP + L-Glutamine + H2CO3 => 2 ADP + Phosphate + L-Glutamate + 2 H+ + Carbamoylphosphate  (cytosol)
   Genes: carA [Bovatus_RS05825] and carB [Bovatus_RS19440] and carB [Bovatus_RS05820]
   KEGG R00575

41. Carbamoyl-phosphate:L-aspartate carbamoyltransferase, EC 2.1.3.2
   L-Aspartate + Carbamoylphosphate => Phosphate + H+ + N-Carbamoyl-L-aspartate  (cytosol)
   Genes: pyrB [Bovatus_RS04415] or pyrI [Bovatus_RS04420]
   KEGG R01397

42. ATP:UDP phosphotransferase, EC 2.7.4.6
   ATP + UDP <=> ADP + UTP  (cytosol)
   Genes: ndk [Bovatus_RS19750]
   KEGG R00156

43. UTP:L-glutamine amido-ligase (ADP-forming), EC 6.3.4.2
   H2O + ATP + L-Glutamine + UTP => ADP + Phosphate + L-Glutamate + CTP + 2 H+  (cytosol)
   Genes: Bovatus_RS05550
   KEGG R00573